Pathway: Ribosome - Prochlorococcus marinus NATL2A
KEGG pathway pmn03010
Organism: Prochlorococcus marinus NATL2A (Prokaryotes > Bacteria > Cyanobacteriota > Prochlorococcus)
Derived from the reference map by orthology, which does not show that the pathway is active here.
Class: Genetic Information Processing > Translation

Genes
* PMN2A_1689: SSU ribosomal protein S1P [K02945]
* PMN2A_1861: SSU ribosomal protein S1P [K02945]
* PMN2A_0157: SSU ribosomal protein S2P [K02967]
* PMN2A_1123: SSU ribosomal protein S3P [K02982]
* PMN2A_1744: SSU ribosomal protein S4P [K02986]
* PMN2A_1113: SSU ribosomal protein S5P [K02988]
* PMN2A_1316: SSU ribosomal protein S6P [K02990]
* PMN2A_1076: SSU ribosomal protein S7P [K02992]
* PMN2A_1116: SSU ribosomal protein S8P [K02994]
* PMN2A_1102: SSU ribosomal protein S9P [K02996]
* PMN2A_1073: SSU ribosomal protein S10P [K02946]
* PMN2A_1107: SSU ribosomal protein S11P [K02948]
* PMN2A_1077: SSU ribosomal protein S12P [K02950]
* PMN2A_1108: SSU ribosomal protein S13P [K02952]
* PMN2A_0809: SSU ribosomal protein S14P [K02954]
* PMN2A_0267: SSU ribosomal protein S15P [K02956]
* PMN2A_0852: SSU ribosomal protein S16P [K02959]
* PMN2A_1120: SSU ribosomal protein S17P [K02961]
* PMN2A_0340: SSU ribosomal protein S18P [K02963]
* PMN2A_1125: SSU ribosomal protein S19P [K02965]
* PMN2A_1018: SSU ribosomal protein S20P [K02968]
* PMN2A_1060: SSU ribosomal protein S21P [K02970]
* PMN2A_1570: LSU ribosomal protein L1P [K02863]
* PMN2A_1126: LSU ribosomal protein L2P [K02886]
* PMN2A_1129: LSU ribosomal protein L3P [K02906]
* PMN2A_1128: LSU ribosomal protein L4P [K02926]
* PMN2A_1117: LSU ribosomal protein L5P [K02931]
* PMN2A_1115: LSU ribosomal protein L6P [K02933]
* PMN2A_1568: LSU ribosomal protein L12P [K02935]
* PMN2A_1272: LSU ribosomal protein L9P [K02939]
* PMN2A_1569: LSU ribosomal protein L10P [K02864]
* PMN2A_1571: LSU ribosomal protein L11P [K02867]
* PMN2A_1103: LSU ribosomal protein L13P [K02871]
* PMN2A_1119: LSU ribosomal protein L14P [K02874]
* PMN2A_1112: LSU ribosomal protein L15P [K02876]
* PMN2A_1122: LSU ribosomal protein L16P [K02878]
* PMN2A_1105: LSU ribosomal protein L17P [K02879]
* PMN2A_1114: LSU ribosomal protein L18P [K02881]
* PMN2A_1808: LSU ribosomal protein L19P [K02884]
* PMN2A_1260: LSU ribosomal protein L20P [K02887]
* PMN2A_0915: LSU ribosomal protein L21P [K02888]
* PMN2A_1124: LSU ribosomal protein L22P [K02890]
* PMN2A_1127: LSU ribosomal protein L23P [K02892]
* PMN2A_1118: LSU ribosomal protein L24P [K02895]
* PMN2A_0916: LSU ribosomal protein L27P [K02899]
* PMN2A_0305: LSU ribosomal protein L28P [K02902]
* PMN2A_1121: LSU ribosomal protein L29P [K02904]
* PMN2A_1101: LSU ribosomal protein L31P [K02909]
* PMN2A_0354: LSU ribosomal protein L32P [K02911]
* PMN2A_0339: LSU ribosomal protein L33P [K02913]
* PMN2A_0802: LSU ribosomal protein L34P [K02914]
* PMN2A_1259: LSU ribosomal protein L35P [K02916]
* PMN2A_1109: LSU ribosomal protein L36P [K02919]
* PMN2A_R0036: 16S ribosomal RNA [K01977]
* PMN2A_R0039: 23S ribosomal RNA [K01980]
* PMN2A_R0040: 5S ribosomal RNA [K01985]
